ATLASmodel_new (apachecolab/GEM-Generation-Pipeline): Reactions with no subsystem (part 120 of 453)
Organism: an organism or community that the file does not name
133845 reactions.

26821. R24250
   S-Adenosyl-L-homocysteine|S-Adenosylhomocysteine| + N-Methylflindersine <=> S-Adenosyl-L-methionine|S-Adenosylmethionine|AdoMet|SAM| + Flindersine

26822. R24251
   S-Adenosyl-L-homocysteine|S-Adenosylhomocysteine| + 6-Methylpenicillin <=> S-Adenosyl-L-methionine|S-Adenosylmethionine|AdoMet|SAM| + Penicillin

26823. R24252
   S-Adenosyl-L-methionine|S-Adenosylmethionine|AdoMet|SAM| + D-Erythritol 4-phosphate <=> S-Adenosyl-L-homocysteine|S-Adenosylhomocysteine| + 2-C-Methyl-D-erythritol 4-phosphate

26824. R24253
   S-Adenosyl-L-homocysteine|S-Adenosylhomocysteine| + Convolamine <=> S-Adenosyl-L-methionine|S-Adenosylmethionine|AdoMet|SAM| + Convolvine

26825. R24258
   S-Adenosyl-L-methionine|S-Adenosylmethionine|AdoMet|SAM| + dTDP-4-oxo-2,6-dideoxy-L-glucose <=> S-Adenosyl-L-homocysteine|S-Adenosylhomocysteine| + dTDP-3-methyl-4-oxo-2,6-dideoxy-L-glucose

26826. R24259
   S-Adenosyl-L-homocysteine|S-Adenosylhomocysteine| + Lycoramine <=> S-Adenosyl-L-methionine|S-Adenosylmethionine|AdoMet|SAM| + Epinorlycoramine

26827. R24263
   S-Adenosyl-L-homocysteine|S-Adenosylhomocysteine| + Hyoscyamine methylbromide <=> S-Adenosyl-L-methionine|S-Adenosylmethionine|AdoMet|SAM| + Atropine

26828. R14197
   NADPH + Oxygen + H+ + Atropine <=> H2O + NADP+|NADP|Nicotinamideadenine dinucleotide phosphate|beta-Nicotinamideadenine dinucleotide phosphate|TPN|Triphosphopyridinenucleotide| + (6S)-Hydroxyhyoscyamine

26829. R16425
   NADH|DPNH|Reducednicotinamide adenine dinucleotide| + Oxygen + H+ + Atropine <=> H2O + NAD+|NAD|Nicotinamideadenine dinucleotide|DPN|Diphosphopyridinenucleotide|Nadide| + (6S)-Hydroxyhyoscyamine

26830. R20465
   Oxygen + 2 H+ + Atropine <=> H2O + (6S)-Hydroxyhyoscyamine

26831. R16339
   NADH|DPNH|Reducednicotinamide adenine dinucleotide| + Oxygen + L-Phenylalanine + H+ <=> H2O + NAD+|NAD|Nicotinamideadenine dinucleotide|DPN|Diphosphopyridinenucleotide|Nadide| + L-Tyrosine

26832. R16340
   NADH|DPNH|Reducednicotinamide adenine dinucleotide| + Oxygen + L-Phenylalanine + H+ <=> H2O + NAD+|NAD|Nicotinamideadenine dinucleotide|DPN|Diphosphopyridinenucleotide|Nadide| + L-threo-3-Phenylserine

26833. R11762
   Oxygen + L-threo-3-Phenylserine <=> H2O + CO2 + (R)-Mandelamide

26834. R14595
   NADPH + Oxygen + H+ + 2-Phenylacetamide <=> H2O + NADP+|NADP|Nicotinamideadenine dinucleotide phosphate|beta-Nicotinamideadenine dinucleotide phosphate|TPN|Triphosphopyridinenucleotide| + (R)-Mandelamide

26835. R16800
   NADH|DPNH|Reducednicotinamide adenine dinucleotide| + Oxygen + H+ + 2-Phenylacetamide <=> H2O + NAD+|NAD|Nicotinamideadenine dinucleotide|DPN|Diphosphopyridinenucleotide|Nadide| + (R)-Mandelamide

26836. R16341
   NADH|DPNH|Reducednicotinamide adenine dinucleotide| + Oxygen + L-Phenylalanine + H+ <=> H2O + NAD+|NAD|Nicotinamideadenine dinucleotide|DPN|Diphosphopyridinenucleotide|Nadide| + N-Hydroxy-L-phenylalanine

26837. R133157
   N-Hydroxy-L-phenylalanine <=> Hydroxylamine + trans-Cinnamate

26838. R19762
   H2O + 2 NADP+|NADP|Nicotinamideadenine dinucleotide phosphate|beta-Nicotinamideadenine dinucleotide phosphate|TPN|Triphosphopyridinenucleotide| + Hydroxylamine + Salicylate <=> 2 NADPH + Oxygen + 2 H+ + Salicylhydroxamic acid

26839. R129827
   H2O + Salicylhydroxamic acid <=> Hydroxylamine + Salicylate

26840. R19765
   H2O + 2 NADP+|NADP|Nicotinamideadenine dinucleotide phosphate|beta-Nicotinamideadenine dinucleotide phosphate|TPN|Triphosphopyridinenucleotide| + L-Aspartate + Hydroxylamine <=> 2 NADPH + Oxygen + 2 H+ + beta-L-Aspartylhydroxamate

26841. R14111
   NADPH + Oxygen + H+ + L-Asparagine <=> H2O + NADP+|NADP|Nicotinamideadenine dinucleotide phosphate|beta-Nicotinamideadenine dinucleotide phosphate|TPN|Triphosphopyridinenucleotide| + beta-L-Aspartylhydroxamate

26842. R16526
   NADH|DPNH|Reducednicotinamide adenine dinucleotide| + Oxygen + H+ + L-Asparagine <=> H2O + NAD+|NAD|Nicotinamideadenine dinucleotide|DPN|Diphosphopyridinenucleotide|Nadide| + beta-L-Aspartylhydroxamate

26843. R130027
   H2O + beta-L-Aspartylhydroxamate <=> L-Aspartate + Hydroxylamine

26844. R19766
   H2O + 2 NADP+|NADP|Nicotinamideadenine dinucleotide phosphate|beta-Nicotinamideadenine dinucleotide phosphate|TPN|Triphosphopyridinenucleotide| + Carboxylate + Hydroxylamine <=> 2 NADPH + Oxygen + 2 H+ + Hydroxamate

26845. R130202
   H2O + Hydroxamate <=> Carboxylate + Hydroxylamine

26846. R130224
   H2O + Acetohydroxamic acid <=> Acetate + Hydroxylamine

26847. R130232
   H2O + Hydroxyurea <=> Hydroxylamine + Carbamate

26848. R129890
   H2O + Urea-1-carboxylate <=> 2 Carbamate

26849. R129916
   H2O + Carbamate <=> Ammonia + HCO3-|Bicarbonate|Hydrogencarbonate|Acidcarbonate|

26850. R19274
   2 NADPH + Oxygen + H+ + 3-Phosphonopyruvate <=> H2O + 2 NADP+|NADP|Nicotinamideadenine dinucleotide phosphate|beta-Nicotinamideadenine dinucleotide phosphate|TPN|Triphosphopyridinenucleotide| + HCO3-|Bicarbonate|Hydrogencarbonate|Acidcarbonate| + Phosphonoacetaldehyde

26851. R47548
   Pyridoxamine phosphate + Phosphonoacetaldehyde <=> Pyridoxal phosphate + 2-Aminoethylphosphonate

26852. R47447
   Pyridoxal phosphate + L-Arginine <=> Pyridoxamine phosphate + 5-Guanidino-2-oxopentanoate

26853. R11945
   Oxygen + 5-Guanidino-2-oxopentanoate + Alkanesulfonate <=> CO2 + Aldehyde + Sulfite + 4-Guanidinobutanoate

26854. R11920
   Oxygen + Oxalureate + Alkanesulfonate <=> CO2 + Aldehyde + Sulfite + Urea-1-carboxylate

26855. R11922
   Oxygen + 2-Oxohexanoic acid + Alkanesulfonate <=> CO2 + Aldehyde + Sulfite + Pentanoate

26856. R11934
   Oxygen + 3-Phosphonooxypyruvate + Alkanesulfonate <=> CO2 + Aldehyde + Sulfite + 2-Phosphoglycolate

26857. R11942
   Oxygen + 4-Hydroxy-2-oxopentanoate + Alkanesulfonate <=> CO2 + Aldehyde + Sulfite + (R)-3-Hydroxybutanoate

26858. R11947
   Oxygen + L-2-Amino-6-oxoheptanedioate + Alkanesulfonate <=> CO2 + Aldehyde + Sulfite + L-2-Aminoadipate

26859. R11953
   Oxygen + 3-Sulfopyruvate + Alkanesulfonate <=> CO2 + Aldehyde + Sulfite + Sulfoacetate

26860. R11881
   Oxygen + L-2-Amino-6-oxoheptanedioate + Sulfoacetate <=> CO2 + Glyoxylate + Sulfite + L-2-Aminoadipate

26861. R11110
   Oxygen + (Z)-But-1-ene-1,2,4-tricarboxylate <=> 2-Oxoglutarate + Glyoxylate

26862. R10514
   Hydrogen peroxide|H2O2|Oxydol| + (R)-2-Hydroxyglutarate <=> 2 H2O + 2-Oxoglutarate

26863. R12499
   CO2 + Aldehyde + Sulfite <=> Oxygen + 2-Oxoglutarate + Alkanesulfonate

26864. R11960
   Oxygen + 4-Methylene-2-oxoglutarate + Alkanesulfonate <=> CO2 + Aldehyde + Sulfite + Itaconate

26865. R10816
   2 H2O + Itaconate + Phenyl salicylate <=> Hydrogen peroxide|H2O2|Oxydol| + Salicylate + Benzylsuccinate

26866. R9776
   Oxygen + 11beta,21-Dihydroxy-3,20-oxo-5beta-pregnan-18-al <=> Hydrogen peroxide|H2O2|Oxydol| + Aldosterone

26867. R10517
   Hydrogen peroxide|H2O2|Oxydol| + 18-Hydroxycorticosterone <=> 2 H2O + Aldosterone

26868. R9784
   Oxygen + 5-(3'-Carboxy-3'-oxopropyl)-4,6-dihydroxypicolinate <=> Hydrogen peroxide|H2O2|Oxydol| + 5-(3'-Carboxy-3'-oxopropenyl)-4,6-dihydroxypicolinate

26869. R9786
   Oxygen + Decanoyl-[acp] <=> Hydrogen peroxide|H2O2|Oxydol| + cis-Dec-3-enoyl-[acp]

26870. R9787
   Oxygen + Hexadecanoyl-[acp] <=> Hydrogen peroxide|H2O2|Oxydol| + Hexadecenoyl-[acyl-carrier protein]

26871. R21611
   NADH|DPNH|Reducednicotinamide adenine dinucleotide| + Oxygen + H+ + Hexadecanoyl-[acp] <=> 2 H2O + NAD+|NAD|Nicotinamideadenine dinucleotide|DPN|Diphosphopyridinenucleotide|Nadide| + Hexadecenoyl-[acyl-carrier protein]

26872. R40466
   Thiol + (9Z)-Hexadec-9-enoyl-KDO2-lipid IV(A) <=> Di[3-deoxy-D-manno-octulosonyl]-lipid IV(A) + Hexadecenoyl-[acyl-carrier protein]

26873. R117792
   L-Glutamate + Hexadecenoyl-[acyl-carrier protein] <=> (9Z)-Hexadecenoic acid + gamma-L-Glutamyl-[acp]

26874. R41232
   gamma-L-Glutamyl-[acp] <=> CO2 + Thiol + 2-Amino-5-oxohexanoate

26875. R30395
   Cholesterol + Hexadecanoyl-[acp] <=> Thiol + Cholesteryl palmitate

26876. R30673
   L-Homoserine + Acetyl-[acyl-carrier protein] <=> Thiol + O-Acetyl-L-homoserine

26877. R30998
   N-Acetylneuraminate + Acetyl-[acyl-carrier protein] <=> Thiol + N-Acetyl-7-O-acetylneuraminate

26878. R30999
   N-Acetylneuraminate + Acetyl-[acyl-carrier protein] <=> Thiol + N-Acetyl-4-O-acetylneuraminate

26879. R31000
   N-Acetylneuraminate + Acetyl-[acyl-carrier protein] <=> Thiol + N-Acetyl-9-O-acetylneuraminate

26880. R31396
   ADP-ribose + Acetyl-[acyl-carrier protein] <=> Thiol + O-Acetyl-ADP-ribose

26881. R31608
   L-Carnitine + Acetyl-[acyl-carrier protein] <=> Thiol + O-Acetylcarnitine

26882. R31646
   L-Carnitine + Butyryl-[acp] <=> Thiol + O-Butanoylcarnitine

26883. R31647
   L-Carnitine + Octanoyl-[acp] <=> Thiol + L-Octanoylcarnitine

26884. R31648
   L-Carnitine + Decanoyl-[acp] <=> Thiol + O-Decanoyl-L-carnitine

26885. R31649
   L-Carnitine + Hexadecanoyl-[acp] <=> Thiol + L-Palmitoylcarnitine

26886. R31972
   Dolichol + Hexadecanoyl-[acp] <=> Thiol + Dolichyl palmitate

26887. R32056
   (-)-Menthol + Acetyl-[acyl-carrier protein] <=> Thiol + (-)-Menthyl acetate

26888. R32349
   Ethanol + Acetyl-[acyl-carrier protein] <=> Thiol + Ethyl acetate

26889. R32381
   Ethanol + (3R)-3-Hydroxybutanoyl-[acyl-carrier protein] <=> Thiol + Ethyl (R)-3-hydroxybutanoate

26890. R32386
   Ethanol + Acetoacetyl-[acp] <=> Thiol + Ethyl 3-oxobutanoate

26891. R32387
   Ethanol + 3-Oxohexanoyl-[acp] <=> Thiol + Ethyl 3-oxohexanoate

26892. R32388
   Ethanol + (R)-3-Hydroxyhexanoyl-[acp] <=> Thiol + Ethyl (R)-3-hydroxyhexanoate

26893. R32389
   Ethanol + Octanoyl-[acp] <=> Thiol + Ethyl octanoate

26894. R28253
   CoA|CoenzymeA|CoA-SH| + Ethyl octanoate <=> Ethanol + Octanoyl-CoA

26895. R20485
   Oxygen + 2 H+ + Octanoyl-CoA <=> H2O + (S)-3-Hydroxyoctanoyl-CoA

26896. R41140
   Phloretate + (S)-3-Hydroxyoctanoyl-CoA <=> CoA|CoenzymeA|CoA-SH| + CO2 + 5-Hydroxy-1-(4-hydroxyphenyl)-3-decanone

26897. R28027
   CoA|CoenzymeA|CoA-SH| + O-Feruloylgalactarate <=> Feruloyl-CoA + D-Glucarate

26898. R28159
   CoA|CoenzymeA|CoA-SH| + Celosianin II <=> Feruloyl-CoA + Amaranthin

26899. R28160
   CoA|CoenzymeA|CoA-SH| + Gomphrenin-V <=> Feruloyl-CoA + Gomphrenin-I

26900. R28162
   CoA|CoenzymeA|CoA-SH| + Lampranthin II <=> Feruloyl-CoA + Betanin

26901. R41376
   Glycine + Feruloyl-CoA <=> CoA|CoenzymeA|CoA-SH| + N-Feruloylglycine

26902. R28039
   CoA|CoenzymeA|CoA-SH| + Ethyl (R)-3-hydroxybutanoate <=> Ethanol + (S)-3-Hydroxybutanoyl-CoA

26903. R24412
   S-Adenosyl-L-methionine|S-Adenosylmethionine|AdoMet|SAM| + (S)-3-Hydroxybutanoyl-CoA <=> S-Adenosyl-L-homocysteine|S-Adenosylhomocysteine| + (2S,3S)-3-Hydroxy-2-methylbutanoyl-CoA

26904. R24267
   S-Adenosyl-L-homocysteine|S-Adenosylhomocysteine| + Bufotenidine <=> S-Adenosyl-L-methionine|S-Adenosylmethionine|AdoMet|SAM| + Bufotenine

26905. R24273
   S-Adenosyl-L-homocysteine|S-Adenosylhomocysteine| + Trimipramine maleate <=> S-Adenosyl-L-methionine|S-Adenosylmethionine|AdoMet|SAM| + Fumarate + Imipramine

26906. R21506
   NADH|DPNH|Reducednicotinamide adenine dinucleotide| + Oxygen + Succinate + H+ <=> 2 H2O + NAD+|NAD|Nicotinamideadenine dinucleotide|DPN|Diphosphopyridinenucleotide|Nadide| + Fumarate

26907. R22532
   Cl- + Pheniramine maleate <=> 2 H+ + Fumarate + Chlorpheniramine

26908. R22533
   Cl- + Carpipramine maleate <=> 2 H+ + Fumarate + Clocapramine dihydrochloride

26909. R40606
   Acetyl-CoA|Acetylcoenzyme A| + Fumarate <=> CoA|CoenzymeA|CoA-SH| + CO2 + cis-Acetylacrylate

26910. R28040
   CoA|CoenzymeA|CoA-SH| + Ethyl 3-oxobutanoate <=> Acetoacetyl-CoA + Ethanol

26911. R24526
   S-Adenosyl-L-methionine|S-Adenosylmethionine|AdoMet|SAM| + 3-Oxopropionyl-CoA <=> S-Adenosyl-L-homocysteine|S-Adenosylhomocysteine| + Acetoacetyl-CoA

26912. R24275
   S-Adenosyl-L-methionine|S-Adenosylmethionine|AdoMet|SAM| + 17beta-Hydroxyandrosta-4,9(11)-dien-3-one <=> S-Adenosyl-L-homocysteine|S-Adenosylhomocysteine| + 17beta-Hydroxy-17-methylandrosta-4,9(11)-dien-3-one

26913. R24278
   S-Adenosyl-L-methionine|S-Adenosylmethionine|AdoMet|SAM| + Progesterone <=> S-Adenosyl-L-homocysteine|S-Adenosylhomocysteine| + 6alpha-Methylprogesterone

26914. R20106
   Oxygen + 2 H+ + 6alpha-Methylprogesterone <=> H2O + Medroxyprogesterone

26915. R24446
   S-Adenosyl-L-methionine|S-Adenosylmethionine|AdoMet|SAM| + 17alpha-Hydroxyprogesterone <=> S-Adenosyl-L-homocysteine|S-Adenosylhomocysteine| + Medroxyprogesterone

26916. R24316
   S-Adenosyl-L-homocysteine|S-Adenosylhomocysteine| + 9-Fluoro-11beta,17,21-trihydroxy-2alpha-methylpregn-4-ene-3,20-dione 21-acetate <=> S-Adenosyl-L-methionine|S-Adenosylmethionine|AdoMet|SAM| + Fludrocortisone acetate

26917. R24327
   S-Adenosyl-L-methionine|S-Adenosylmethionine|AdoMet|SAM| + 5alpha-Androstane-11beta,17beta-diol <=> S-Adenosyl-L-homocysteine|S-Adenosylhomocysteine| + 17-Methyl-5alpha-androstane-11beta,17beta-diol

26918. R24330
   S-Adenosyl-L-methionine|S-Adenosylmethionine|AdoMet|SAM| + Tubulysin B <=> S-Adenosyl-L-homocysteine|S-Adenosylhomocysteine| + Tubulysin A

26919. R24339
   S-Adenosyl-L-homocysteine|S-Adenosylhomocysteine| + 1,7-Dimethyluric acid <=> S-Adenosyl-L-methionine|S-Adenosylmethionine|AdoMet|SAM| + 7-Methyluric acid

26920. R24342
   S-Adenosyl-L-homocysteine|S-Adenosylhomocysteine| + 3,7-Dimethyluric acid <=> S-Adenosyl-L-methionine|S-Adenosylmethionine|AdoMet|SAM| + 7-Methyluric acid

26921. R26176
   5,6,7,8-Tetrahydromethanopterin|H4MPT|Tetrahydromethanopterin| + 1,7-Dimethyluric acid <=> 5-Methyl-5,6,7,8-tetrahydromethanopterin|5-Methyltetrahydromethanopterin|5-Methyl-H4MPT| + 7-Methyluric acid

26922. R26180
   5,6,7,8-Tetrahydromethanopterin|H4MPT|Tetrahydromethanopterin| + 3,7-Dimethyluric acid <=> 5-Methyl-5,6,7,8-tetrahydromethanopterin|5-Methyltetrahydromethanopterin|5-Methyl-H4MPT| + 7-Methyluric acid

26923. R26577
   L-Homocysteine + 7-Methyluric acid <=> L-Methionine + Urate

26924. R19780
   NADH|DPNH|Reducednicotinamide adenine dinucleotide| + Oxygen + H+ + 6-Thiourate <=> H2O + NAD+|NAD|Nicotinamideadenine dinucleotide|DPN|Diphosphopyridinenucleotide|Nadide| + Sulfur + Urate

26925. R16342
   NADH|DPNH|Reducednicotinamide adenine dinucleotide| + Oxygen + H+ + Acyl-[acyl-carrier protein] <=> H2O + NAD+|NAD|Nicotinamideadenine dinucleotide|DPN|Diphosphopyridinenucleotide|Nadide| + (3R)-3-Hydroxyacyl-[acyl-carrier protein]

26926. R10603
   Hydrogen peroxide|H2O2|Oxydol| + (3R)-3-Hydroxyacyl-[acyl-carrier protein] <=> 2 H2O + 3-Oxoacyl-[acyl-carrier protein]

26927. R40695
   Acyl-CoA|Acylcoenzyme A| + Malonyl-[acyl-carrier protein] <=> CoA|CoenzymeA|CoA-SH| + CO2 + 3-Oxoacyl-[acyl-carrier protein]

26928. R28047
   CoA|CoenzymeA|CoA-SH| + Oleoylphosphatidylcholine <=> Acyl-CoA|Acylcoenzyme A| + 1-Oleoylglycerophosphocholine

26929. R19375
   2 NADPH + Oxygen + H+ + Oleoylphosphatidylcholine <=> H2O + 2 NADP+|NADP|Nicotinamideadenine dinucleotide phosphate|beta-Nicotinamideadenine dinucleotide phosphate|TPN|Triphosphopyridinenucleotide| + Carboxylate + 1-Oleoylglycerophosphocholine

26930. R21585
   NADH|DPNH|Reducednicotinamide adenine dinucleotide| + Oxygen + H+ + 1-Oleoylglycerophosphocholine <=> 2 H2O + NAD+|NAD|Nicotinamideadenine dinucleotide|DPN|Diphosphopyridinenucleotide|Nadide| + 1-Linoleoylglycerophosphocholine

26931. R16343
   NADH|DPNH|Reducednicotinamide adenine dinucleotide| + Oxygen + H+ + Sphinganine <=> H2O + NAD+|NAD|Nicotinamideadenine dinucleotide|DPN|Diphosphopyridinenucleotide|Nadide| + Phytosphingosine

26932. R16345
   NADH|DPNH|Reducednicotinamide adenine dinucleotide| + Oxygen + L-Alanine + H+ <=> H2O + NAD+|NAD|Nicotinamideadenine dinucleotide|DPN|Diphosphopyridinenucleotide|Nadide| + L-Serine

26933. R16347
   NADH|DPNH|Reducednicotinamide adenine dinucleotide| + Oxygen + L-Arginine + H+ <=> H2O + NAD+|NAD|Nicotinamideadenine dinucleotide|DPN|Diphosphopyridinenucleotide|Nadide| + beta-Hydroxyarginine

26934. R14174
   NADPH + Oxygen + L-Arginine + H+ <=> H2O + NADP+|NADP|Nicotinamideadenine dinucleotide phosphate|beta-Nicotinamideadenine dinucleotide phosphate|TPN|Triphosphopyridinenucleotide| + beta-Hydroxyarginine

26935. R20315
   Oxygen + L-Arginine + 2 H+ <=> H2O + beta-Hydroxyarginine

26936. R133218
   beta-Hydroxyarginine <=> Ammonia + 5-Guanidino-2-oxopentanoate

26937. R12077
   Oxygen + 5-Guanidino-2-oxopentanoate + (R)-2,3-Dihydroxypropane-1-sulfonate <=> CO2 + Sulfite + D-Glyceraldehyde + 4-Guanidinobutanoate

26938. R12074
   Oxygen + 4-Hydroxy-2-oxopentanoate + (R)-2,3-Dihydroxypropane-1-sulfonate <=> CO2 + Sulfite + D-Glyceraldehyde + (R)-3-Hydroxybutanoate

26939. R12079
   Oxygen + L-2-Amino-6-oxoheptanedioate + (R)-2,3-Dihydroxypropane-1-sulfonate <=> CO2 + Sulfite + D-Glyceraldehyde + L-2-Aminoadipate

26940. R12085
   Oxygen + 3-Sulfopyruvate + (R)-2,3-Dihydroxypropane-1-sulfonate <=> CO2 + Sulfite + D-Glyceraldehyde + Sulfoacetate

26941. R11894
   Oxygen + 4-Methylene-2-oxoglutarate + Sulfoacetate <=> CO2 + Glyoxylate + Sulfite + Itaconate

26942. R12026
   Oxygen + 4-Methylene-2-oxoglutarate + L-Homocysteic acid <=> CO2 + Sulfite + L-Aspartate 4-semialdehyde + Itaconate

26943. R12028
   Oxygen + Parapyruvate + L-Homocysteic acid <=> CO2 + Sulfite + L-Aspartate 4-semialdehyde + Citramalate

26944. R14143
   NADPH + Oxygen + H+ + L-Aspartate 4-semialdehyde <=> H2O + NADP+|NADP|Nicotinamideadenine dinucleotide phosphate|beta-Nicotinamideadenine dinucleotide phosphate|TPN|Triphosphopyridinenucleotide| + L-Aspartate

26945. R16449
   NADH|DPNH|Reducednicotinamide adenine dinucleotide| + Oxygen + H+ + L-Aspartate 4-semialdehyde <=> H2O + NAD+|NAD|Nicotinamideadenine dinucleotide|DPN|Diphosphopyridinenucleotide|Nadide| + L-Aspartate

26946. R16348
   NADH|DPNH|Reducednicotinamide adenine dinucleotide| + Oxygen + L-Arginine + H+ <=> H2O + NAD+|NAD|Nicotinamideadenine dinucleotide|DPN|Diphosphopyridinenucleotide|Nadide| + gamma-Hydroxy-L-arginine

26947. R16349
   NADH|DPNH|Reducednicotinamide adenine dinucleotide| + Oxygen + L-Arginine + H+ <=> H2O + NAD+|NAD|Nicotinamideadenine dinucleotide|DPN|Diphosphopyridinenucleotide|Nadide| + L-Hydroxyarginine

26948. R14176
   NADPH + Oxygen + L-Arginine + H+ <=> H2O + NADP+|NADP|Nicotinamideadenine dinucleotide phosphate|beta-Nicotinamideadenine dinucleotide phosphate|TPN|Triphosphopyridinenucleotide| + L-Hydroxyarginine

26949. R21999
   H2O + NAD+|NAD|Nicotinamideadenine dinucleotide|DPN|Diphosphopyridinenucleotide|Nadide| + L-Arginine <=> NADH|DPNH|Reducednicotinamide adenine dinucleotide| + H+ + L-Hydroxyarginine

26950. R16357
   NADH|DPNH|Reducednicotinamide adenine dinucleotide| + Oxygen + H+ + Homoarginine <=> H2O + NAD+|NAD|Nicotinamideadenine dinucleotide|DPN|Diphosphopyridinenucleotide|Nadide| + (+)-gamma-Hydroxy-L-homoarginine

26951. R16359
   NADH|DPNH|Reducednicotinamide adenine dinucleotide| + Oxygen + H+ + Aspulvinone E <=> H2O + NAD+|NAD|Nicotinamideadenine dinucleotide|DPN|Diphosphopyridinenucleotide|Nadide| + Aspulvinone G

26952. R14613
   NADPH + Oxygen + H+ + Aspulvinone E <=> H2O + NADP+|NADP|Nicotinamideadenine dinucleotide phosphate|beta-Nicotinamideadenine dinucleotide phosphate|TPN|Triphosphopyridinenucleotide| + Aspulvinone G

26953. R12743
   NADPH + Oxygen + H+ + Taurodeoxycholate <=> H2O + NADP+|NADP|Nicotinamideadenine dinucleotide phosphate|beta-Nicotinamideadenine dinucleotide phosphate|TPN|Triphosphopyridinenucleotide| + Taurocholate

26954. R12745
   NADPH + Oxygen + H+ + Taurochenodeoxycholate <=> H2O + NADP+|NADP|Nicotinamideadenine dinucleotide phosphate|beta-Nicotinamideadenine dinucleotide phosphate|TPN|Triphosphopyridinenucleotide| + Taurocholate

26955. R16973
   H2O + NAD+|NAD|Nicotinamideadenine dinucleotide|DPN|Diphosphopyridinenucleotide|Nadide| + Taurocholate <=> NADH|DPNH|Reducednicotinamide adenine dinucleotide| + Oxygen + H+ + Taurochenodeoxycholate

26956. R16369
   NADH|DPNH|Reducednicotinamide adenine dinucleotide| + Oxygen + H+ + Pentanoate <=> H2O + NAD+|NAD|Nicotinamideadenine dinucleotide|DPN|Diphosphopyridinenucleotide|Nadide| + 5-Hydroxypentanoate

26957. R14183
   NADPH + Oxygen + H+ + Pentanoate <=> H2O + NADP+|NADP|Nicotinamideadenine dinucleotide phosphate|beta-Nicotinamideadenine dinucleotide phosphate|TPN|Triphosphopyridinenucleotide| + 5-Hydroxypentanoate

26958. R21327
   Oxygen + 2 H+ + Pentanoate <=> H2O + 5-Hydroxypentanoate

26959. R22019
   NADH|DPNH|Reducednicotinamide adenine dinucleotide| + H+ + 5-Hydroxypentanoate <=> H2O + NAD+|NAD|Nicotinamideadenine dinucleotide|DPN|Diphosphopyridinenucleotide|Nadide| + Pentanoate

26960. R16375
   NADH|DPNH|Reducednicotinamide adenine dinucleotide| + Oxygen + H+ + 4-Coumarate <=> H2O + NAD+|NAD|Nicotinamideadenine dinucleotide|DPN|Diphosphopyridinenucleotide|Nadide| + 2-Hydroxy-3-(4-hydroxyphenyl)propenoate

26961. R16376
   NADH|DPNH|Reducednicotinamide adenine dinucleotide| + Oxygen + H+ + Biochanin A <=> H2O + NAD+|NAD|Nicotinamideadenine dinucleotide|DPN|Diphosphopyridinenucleotide|Nadide| + 2'-Hydroxybiochanin A

26962. R16377
   NADH|DPNH|Reducednicotinamide adenine dinucleotide| + Oxygen + H+ + Biochanin A <=> H2O + NAD+|NAD|Nicotinamideadenine dinucleotide|DPN|Diphosphopyridinenucleotide|Nadide| + Pratensein

26963. R16378
   NADH|DPNH|Reducednicotinamide adenine dinucleotide| + Oxygen + H+ + Naphthalene <=> H2O + NAD+|NAD|Nicotinamideadenine dinucleotide|DPN|Diphosphopyridinenucleotide|Nadide| + 1-Naphthol

26964. R16379
   NADH|DPNH|Reducednicotinamide adenine dinucleotide| + Oxygen + H+ + Naphthalene <=> H2O + NAD+|NAD|Nicotinamideadenine dinucleotide|DPN|Diphosphopyridinenucleotide|Nadide| + 2-Naphthol

26965. R16381
   NADH|DPNH|Reducednicotinamide adenine dinucleotide| + Oxygen + H+ + Propanoyl-CoA <=> H2O + NAD+|NAD|Nicotinamideadenine dinucleotide|DPN|Diphosphopyridinenucleotide|Nadide| + Lactoyl-CoA

26966. R16382
   NADH|DPNH|Reducednicotinamide adenine dinucleotide| + Oxygen + H+ + Propanoyl-CoA <=> H2O + NAD+|NAD|Nicotinamideadenine dinucleotide|DPN|Diphosphopyridinenucleotide|Nadide| + 3-Hydroxypropionyl-CoA

26967. R16387
   NADH|DPNH|Reducednicotinamide adenine dinucleotide| + Oxygen + H+ + Indole-3-acetate <=> H2O + NAD+|NAD|Nicotinamideadenine dinucleotide|DPN|Diphosphopyridinenucleotide|Nadide| + 5-Hydroxyindoleacetate

26968. R16390
   NADH|DPNH|Reducednicotinamide adenine dinucleotide| + Oxygen + H+ + Luteolin <=> H2O + NAD+|NAD|Nicotinamideadenine dinucleotide|DPN|Diphosphopyridinenucleotide|Nadide| + 6-Hydroxyluteolin

26969. R16391
   NADH|DPNH|Reducednicotinamide adenine dinucleotide| + Oxygen + H+ + Luteolin <=> H2O + NAD+|NAD|Nicotinamideadenine dinucleotide|DPN|Diphosphopyridinenucleotide|Nadide| + Isoetin

26970. R16392
   NADH|DPNH|Reducednicotinamide adenine dinucleotide| + Oxygen + H+ + Luteolin <=> H2O + NAD+|NAD|Nicotinamideadenine dinucleotide|DPN|Diphosphopyridinenucleotide|Nadide| + Tricetin

26971. R16393
   NADH|DPNH|Reducednicotinamide adenine dinucleotide| + Oxygen + H+ + Calycosin <=> H2O + NAD+|NAD|Nicotinamideadenine dinucleotide|DPN|Diphosphopyridinenucleotide|Nadide| + Pratensein

26972. R16396
   NADH|DPNH|Reducednicotinamide adenine dinucleotide| + Oxygen + H+ + Succinyl-CoA <=> H2O + NAD+|NAD|Nicotinamideadenine dinucleotide|DPN|Diphosphopyridinenucleotide|Nadide| + L-Malyl-CoA

26973. R16415
   NADH|DPNH|Reducednicotinamide adenine dinucleotide| + Oxygen + H+ + Androstenedione <=> H2O + NAD+|NAD|Nicotinamideadenine dinucleotide|DPN|Diphosphopyridinenucleotide|Nadide| + 11beta-Hydroxyandrost-4-ene-3,17-dione

26974. R16416
   NADH|DPNH|Reducednicotinamide adenine dinucleotide| + Oxygen + H+ + Androstenedione <=> H2O + NAD+|NAD|Nicotinamideadenine dinucleotide|DPN|Diphosphopyridinenucleotide|Nadide| + 16alpha-Hydroxyandrost-4-ene-3,17-dione

26975. R16417
   NADH|DPNH|Reducednicotinamide adenine dinucleotide| + Oxygen + H+ + Androstenedione <=> H2O + NAD+|NAD|Nicotinamideadenine dinucleotide|DPN|Diphosphopyridinenucleotide|Nadide| + 19-Hydroxyandrost-4-ene-3,17-dione

26976. R16418
   NADH|DPNH|Reducednicotinamide adenine dinucleotide| + Oxygen + H+ + 4-(2-Aminophenyl)-2,4-dioxobutanoate <=> H2O + NAD+|NAD|Nicotinamideadenine dinucleotide|DPN|Diphosphopyridinenucleotide|Nadide| + 4-(2-Amino-3-hydroxyphenyl)-2,4-dioxobutanoate

26977. R16419
   NADH|DPNH|Reducednicotinamide adenine dinucleotide| + Oxygen + H+ + 4-(2-Aminophenyl)-2,4-dioxobutanoate <=> H2O + NAD+|NAD|Nicotinamideadenine dinucleotide|DPN|Diphosphopyridinenucleotide|Nadide| + 4-(2-Amino-5-hydroxyphenyl)-2,4-dioxobutanoate

26978. R16422
   NADH|DPNH|Reducednicotinamide adenine dinucleotide| + Oxygen + H+ + Apigenin <=> H2O + NAD+|NAD|Nicotinamideadenine dinucleotide|DPN|Diphosphopyridinenucleotide|Nadide| + Kaempferol

26979. R16423
   NADH|DPNH|Reducednicotinamide adenine dinucleotide| + Oxygen + H+ + Apigenin <=> H2O + NAD+|NAD|Nicotinamideadenine dinucleotide|DPN|Diphosphopyridinenucleotide|Nadide| + Scutellarein

26980. R16424
   NADH|DPNH|Reducednicotinamide adenine dinucleotide| + Oxygen + H+ + Apigenin <=> H2O + NAD+|NAD|Nicotinamideadenine dinucleotide|DPN|Diphosphopyridinenucleotide|Nadide| + Luteolin

26981. R18286
   2 NADPH + Oxygen + H+ + Luteolin 7-O-[beta-D-glucuronosyl-(1->2)-beta-D-glucuronide] <=> H2O + 2 NADP+|NADP|Nicotinamideadenine dinucleotide phosphate|beta-Nicotinamideadenine dinucleotide phosphate|TPN|Triphosphopyridinenucleotide| + Luteolin + 1,2-beta-D-Glucuronosyl-D-glucuronate

26982. R19359
   2 NADPH + Oxygen + H+ + Luteolin 7-O-glucuronide <=> H2O + 2 NADP+|NADP|Nicotinamideadenine dinucleotide phosphate|beta-Nicotinamideadenine dinucleotide phosphate|TPN|Triphosphopyridinenucleotide| + D-Glucuronate + Luteolin

26983. R21202
   Tricetin + 4a-Hydroxytetrahydrobiopterin <=> Oxygen + Tetrahydrobiopterin + Luteolin

26984. R25584
   S-Adenosyl-L-homocysteine|S-Adenosylhomocysteine| + Diosmetin <=> S-Adenosyl-L-methionine|S-Adenosylmethionine|AdoMet|SAM| + Luteolin

26985. R26325
   5,6,7,8-Tetrahydromethanopterin|H4MPT|Tetrahydromethanopterin| + Chrysoeriol <=> Luteolin + 5-Methyl-5,6,7,8-tetrahydromethanopterin|5-Methyltetrahydromethanopterin|5-Methyl-H4MPT|

26986. R26458
   5,6,7,8-Tetrahydromethanopterin|H4MPT|Tetrahydromethanopterin| + Diosmetin <=> Luteolin + 5-Methyl-5,6,7,8-tetrahydromethanopterin|5-Methyltetrahydromethanopterin|5-Methyl-H4MPT|

26987. R42505
   UDP-glucose + Luteolin <=> UDP + Orientin

26988. R16761
   NADH|DPNH|Reducednicotinamide adenine dinucleotide| + Oxygen + H+ + Vitexin <=> H2O + NAD+|NAD|Nicotinamideadenine dinucleotide|DPN|Diphosphopyridinenucleotide|Nadide| + Orientin

26989. R16426
   NADH|DPNH|Reducednicotinamide adenine dinucleotide| + Oxygen + H+ + Chalcone <=> H2O + NAD+|NAD|Nicotinamideadenine dinucleotide|DPN|Diphosphopyridinenucleotide|Nadide| + 2'-Hydroxychalcone

26990. R16433
   NADH|DPNH|Reducednicotinamide adenine dinucleotide| + Oxygen + H+ + Octadecanoic acid <=> H2O + NAD+|NAD|Nicotinamideadenine dinucleotide|DPN|Diphosphopyridinenucleotide|Nadide| + (R)-10-Hydroxystearate

26991. R14055
   NADPH + Oxygen + H+ + Octadecanoic acid <=> H2O + NADP+|NADP|Nicotinamideadenine dinucleotide phosphate|beta-Nicotinamideadenine dinucleotide phosphate|TPN|Triphosphopyridinenucleotide| + (R)-10-Hydroxystearate

26992. R14668
   H2O + NADP+|NADP|Nicotinamideadenine dinucleotide phosphate|beta-Nicotinamideadenine dinucleotide phosphate|TPN|Triphosphopyridinenucleotide| + (9R,10R)-Dihydroxyoctadecanoic acid <=> NADPH + Oxygen + H+ + (R)-10-Hydroxystearate

26993. R16830
   NADH|DPNH|Reducednicotinamide adenine dinucleotide| + Oxygen + H+ + (R)-10-Hydroxystearate <=> H2O + NAD+|NAD|Nicotinamideadenine dinucleotide|DPN|Diphosphopyridinenucleotide|Nadide| + (9R,10R)-Dihydroxyoctadecanoic acid

26994. R16434
   NADH|DPNH|Reducednicotinamide adenine dinucleotide| + Oxygen + H+ + Octadecanoic acid <=> H2O + NAD+|NAD|Nicotinamideadenine dinucleotide|DPN|Diphosphopyridinenucleotide|Nadide| + (R)-2-Hydroxystearate

26995. R14056
   NADPH + Oxygen + H+ + Octadecanoic acid <=> H2O + NADP+|NADP|Nicotinamideadenine dinucleotide phosphate|beta-Nicotinamideadenine dinucleotide phosphate|TPN|Triphosphopyridinenucleotide| + (R)-2-Hydroxystearate

26996. R20468
   Oxygen + 2 H+ + Octadecanoic acid <=> H2O + (R)-2-Hydroxystearate

26997. R22041
   NADH|DPNH|Reducednicotinamide adenine dinucleotide| + H+ + (R)-2-Hydroxystearate <=> H2O + NAD+|NAD|Nicotinamideadenine dinucleotide|DPN|Diphosphopyridinenucleotide|Nadide| + Octadecanoic acid

26998. R16822
   NADH|DPNH|Reducednicotinamide adenine dinucleotide| + Oxygen + H+ + Octadecanal <=> H2O + NAD+|NAD|Nicotinamideadenine dinucleotide|DPN|Diphosphopyridinenucleotide|Nadide| + Octadecanoic acid

26999. R18332
   2 NADPH + Oxygen + H+ + Octadecanamide <=> H2O + 2 NADP+|NADP|Nicotinamideadenine dinucleotide phosphate|beta-Nicotinamideadenine dinucleotide phosphate|TPN|Triphosphopyridinenucleotide| + Ammonia + Octadecanoic acid

27000. R18818
   2 NADPH + Oxygen + H+ + Glycidyl stearate <=> H2O + 2 NADP+|NADP|Nicotinamideadenine dinucleotide phosphate|beta-Nicotinamideadenine dinucleotide phosphate|TPN|Triphosphopyridinenucleotide| + Octadecanoic acid + Glycidol

27001. R18880
   2 NADPH + Oxygen + H+ + L-Ascorbic acid, 6-octadecanoate <=> H2O + 2 NADP+|NADP|Nicotinamideadenine dinucleotide phosphate|beta-Nicotinamideadenine dinucleotide phosphate|TPN|Triphosphopyridinenucleotide| + Ascorbate + Octadecanoic acid

27002. R20467
   Oxygen + 2 H+ + Octadecanoic acid <=> H2O + (R)-10-Hydroxystearate

27003. R20552
   Oxygen + 2 H+ + (R)-10-Hydroxystearate <=> H2O + (9R,10R)-Dihydroxyoctadecanoic acid

27004. R21391
   NADH|DPNH|Reducednicotinamide adenine dinucleotide| + Oxygen + H+ + (9R,10R)-Dihydroxyoctadecanoic acid <=> 2 H2O + NAD+|NAD|Nicotinamideadenine dinucleotide|DPN|Diphosphopyridinenucleotide|Nadide| + 9,10-DHOME

27005. R132511
   9,10-DHOME <=> H2O + 9(S)-HODE

27006. R10407
   Hydrogen peroxide|H2O2|Oxydol| + 9(S)-HODE <=> 2 H2O + 9-OxoODE

27007. R17319
   NADPH + Oxygen + H+ + 9(S)-HODE <=> H2O + NADP+|NADP|Nicotinamideadenine dinucleotide phosphate|beta-Nicotinamideadenine dinucleotide phosphate|TPN|Triphosphopyridinenucleotide| + 12,13-Epoxy-9-hydroxy-10-octadecenoate

27008. R17488
   NADH|DPNH|Reducednicotinamide adenine dinucleotide| + Oxygen + H+ + 9(S)-HODE <=> H2O + NAD+|NAD|Nicotinamideadenine dinucleotide|DPN|Diphosphopyridinenucleotide|Nadide| + 12,13-Epoxy-9-hydroxy-10-octadecenoate

27009. R129587
   H2O + 12,13-Epoxy-9-hydroxy-10-octadecenoate <=> 9,12,13-TriHOME

27010. R132803
   9,12,13-TriHOME <=> Hydrogen peroxide|H2O2|Oxydol| + 9(S)-HODE

27011. R9791
   Oxygen + Anabasine <=> Hydrogen peroxide|H2O2|Oxydol| + Anatabine

27012. R9792
   Oxygen + Piperideine <=> Hydrogen peroxide|H2O2|Oxydol| + 3,6-Dihydropyridine

27013. R9794
   Oxygen + Tetradecanoic acid <=> Hydrogen peroxide|H2O2|Oxydol| + Myristoleic acid

27014. R9795
   Oxygen + Icosanoic acid <=> Hydrogen peroxide|H2O2|Oxydol| + Icosenoic acid

27015. R21613
   NADH|DPNH|Reducednicotinamide adenine dinucleotide| + Oxygen + H+ + Icosanoic acid <=> 2 H2O + NAD+|NAD|Nicotinamideadenine dinucleotide|DPN|Diphosphopyridinenucleotide|Nadide| + Icosenoic acid

27016. R117690
   Acetyl-CoA|Acetylcoenzyme A| + Icosenoic acid <=> Acetate + Icosenoyl-CoA

27017. R21555
   NADH|DPNH|Reducednicotinamide adenine dinucleotide| + Oxygen + H+ + Eicosanoyl-CoA <=> 2 H2O + NAD+|NAD|Nicotinamideadenine dinucleotide|DPN|Diphosphopyridinenucleotide|Nadide| + Icosenoyl-CoA

27018. R117911
   Succinyl-CoA + Icosenoic acid <=> Succinate + Icosenoyl-CoA

27019. R118042
   Carboxylate + Icosenoyl-CoA <=> Acyl-CoA|Acylcoenzyme A| + Icosenoic acid

27020. R118191
   Malonate + Icosenoyl-CoA <=> Malonyl-CoA + Icosenoic acid

27021. R118310
   beta-Alanyl-CoA + Icosenoic acid <=> beta-Alanine + Icosenoyl-CoA

27022. R118418
   Propanoyl-CoA + Icosenoic acid <=> Propanoate + Icosenoyl-CoA

27023. R118532
   Biotinyl-CoA + Icosenoic acid <=> Biotin + Icosenoyl-CoA

27024. R118513
   Indole-3-acetate + Biotinyl-CoA <=> Biotin + S-2-(Indol-3-yl)acetyl-CoA

27025. R118514
   Biotin + Phenylglyoxylyl-CoA <=> Biotinyl-CoA + alpha-Oxo-benzeneacetic acid

27026. R118515
   Biotin + Deoxycholoyl-CoA <=> Biotinyl-CoA + Deoxycholic acid

27027. R118516
   Biotin + (9Z,12Z,15Z)-Octadecatrienoyl-CoA <=> Biotinyl-CoA + (9Z,12Z,15Z)-Octadecatrienoic acid

27028. R118518
   Biotin + (5Z,8Z,11Z,14Z,17Z)-Icosapentaenoyl-CoA <=> Biotinyl-CoA + (5Z,8Z,11Z,14Z,17Z)-Icosapentaenoic acid

27029. R118519
   Biotin + (7Z,10Z,13Z,16Z,19Z)-Docosapentaenoyl-CoA <=> Biotinyl-CoA + (7Z,10Z,13Z,16Z,19Z)-Docosa-7,10,13,16,19-pentaenoic acid

27030. R21475
   NADH|DPNH|Reducednicotinamide adenine dinucleotide| + Oxygen + H+ + 7,10,13,16-Docosatetraenoic acid <=> 2 H2O + NAD+|NAD|Nicotinamideadenine dinucleotide|DPN|Diphosphopyridinenucleotide|Nadide| + (7Z,10Z,13Z,16Z,19Z)-Docosa-7,10,13,16,19-pentaenoic acid

27031. R118188
   Malonate + (7Z,10Z,13Z,16Z,19Z)-Docosapentaenoyl-CoA <=> Malonyl-CoA + (7Z,10Z,13Z,16Z,19Z)-Docosa-7,10,13,16,19-pentaenoic acid

27032. R118297
   beta-Alanyl-CoA + (7Z,10Z,13Z,16Z,19Z)-Docosa-7,10,13,16,19-pentaenoic acid <=> beta-Alanine + (7Z,10Z,13Z,16Z,19Z)-Docosapentaenoyl-CoA

27033. R118415
   Propanoyl-CoA + (7Z,10Z,13Z,16Z,19Z)-Docosa-7,10,13,16,19-pentaenoic acid <=> Propanoate + (7Z,10Z,13Z,16Z,19Z)-Docosapentaenoyl-CoA

27034. R118636
   Butanoic acid + (7Z,10Z,13Z,16Z,19Z)-Docosapentaenoyl-CoA <=> Butanoyl-CoA + (7Z,10Z,13Z,16Z,19Z)-Docosa-7,10,13,16,19-pentaenoic acid

27035. R118771
   (S)-Malate + (7Z,10Z,13Z,16Z,19Z)-Docosapentaenoyl-CoA <=> L-Malyl-CoA + (7Z,10Z,13Z,16Z,19Z)-Docosa-7,10,13,16,19-pentaenoic acid

27036. R118886
   Palmitoyl-CoA + (7Z,10Z,13Z,16Z,19Z)-Docosa-7,10,13,16,19-pentaenoic acid <=> Hexadecanoic acid + (7Z,10Z,13Z,16Z,19Z)-Docosapentaenoyl-CoA

27037. R118986
   Citrate + (7Z,10Z,13Z,16Z,19Z)-Docosapentaenoyl-CoA <=> (3S)-Citryl-CoA + (7Z,10Z,13Z,16Z,19Z)-Docosa-7,10,13,16,19-pentaenoic acid

27038. R119124
   Acetoacetate + (7Z,10Z,13Z,16Z,19Z)-Docosapentaenoyl-CoA <=> Acetoacetyl-CoA + (7Z,10Z,13Z,16Z,19Z)-Docosa-7,10,13,16,19-pentaenoic acid

27039. R119301
   (S)-Lactate + (7Z,10Z,13Z,16Z,19Z)-Docosapentaenoyl-CoA <=> Lactoyl-CoA + (7Z,10Z,13Z,16Z,19Z)-Docosa-7,10,13,16,19-pentaenoic acid

27040. R119415
   Arachidonate + (7Z,10Z,13Z,16Z,19Z)-Docosapentaenoyl-CoA <=> Arachidonyl-CoA + (7Z,10Z,13Z,16Z,19Z)-Docosa-7,10,13,16,19-pentaenoic acid

27041. R119527
   3-Oxopropanoate + (7Z,10Z,13Z,16Z,19Z)-Docosapentaenoyl-CoA <=> 3-Oxopropionyl-CoA + (7Z,10Z,13Z,16Z,19Z)-Docosa-7,10,13,16,19-pentaenoic acid

27042. R119636
   p-Coumaroyl-CoA + (7Z,10Z,13Z,16Z,19Z)-Docosa-7,10,13,16,19-pentaenoic acid <=> 4-Coumarate + (7Z,10Z,13Z,16Z,19Z)-Docosapentaenoyl-CoA

27043. R119832
   3-Oxoacyl-CoA + (7Z,10Z,13Z,16Z,19Z)-Docosa-7,10,13,16,19-pentaenoic acid <=> 3-Oxo acid + (7Z,10Z,13Z,16Z,19Z)-Docosapentaenoyl-CoA

27044. R119927
   Oxalyl-CoA + (7Z,10Z,13Z,16Z,19Z)-Docosa-7,10,13,16,19-pentaenoic acid <=> Oxalate + (7Z,10Z,13Z,16Z,19Z)-Docosapentaenoyl-CoA

27045. R120023
   L-Carnitine + (7Z,10Z,13Z,16Z,19Z)-Docosapentaenoyl-CoA <=> (7Z,10Z,13Z,16Z,19Z)-Docosa-7,10,13,16,19-pentaenoic acid + L-Carnitinyl-CoA

27046. R120228
   4-Aminobutanoyl-CoA + (7Z,10Z,13Z,16Z,19Z)-Docosa-7,10,13,16,19-pentaenoic acid <=> 4-Aminobutanoate + (7Z,10Z,13Z,16Z,19Z)-Docosapentaenoyl-CoA

27047. R120359
   Long-chain carboxylate + (7Z,10Z,13Z,16Z,19Z)-Docosapentaenoyl-CoA <=> (7Z,10Z,13Z,16Z,19Z)-Docosa-7,10,13,16,19-pentaenoic acid + Short-chain acyl-CoA

27048. R120463
   (S)-3-Hydroxy-3-methylglutaryl-CoA + (7Z,10Z,13Z,16Z,19Z)-Docosa-7,10,13,16,19-pentaenoic acid <=> 3-Hydroxy-3-methylglutarate + (7Z,10Z,13Z,16Z,19Z)-Docosapentaenoyl-CoA

27049. R120596
   Feruloyl-CoA + (7Z,10Z,13Z,16Z,19Z)-Docosa-7,10,13,16,19-pentaenoic acid <=> Ferulate + (7Z,10Z,13Z,16Z,19Z)-Docosapentaenoyl-CoA

27050. R41119
   Ferulate + [Dihydrolipoyllysine-residue acetyltransferase] S-acetyldihydrolipoyllysine <=> CO2 + Dihydrolipoylprotein + Dehydrozingerone

27051. R41120
   Ferulate + S-Acetylthioethanolamine <=> CO2 + Cysteamine + Dehydrozingerone

27052. R35177
   Deacetylvindoline + S-Acetylthioethanolamine <=> Vindoline + Cysteamine

27053. R28696
   L-Serine + Vindoline <=> O-Acetyl-L-serine + Deacetylvindoline

27054. R17641
   NADPH + Oxygen + H+ + 2-Amino-4-oxopentanoic acid <=> H2O + NADP+|NADP|Nicotinamideadenine dinucleotide phosphate|beta-Nicotinamideadenine dinucleotide phosphate|TPN|Triphosphopyridinenucleotide| + O-Acetyl-L-serine

27055. R12749
   NADPH + Oxygen + H+ + 11beta,21-Dihydroxy-5beta-pregnane-3,20-dione <=> H2O + NADP+|NADP|Nicotinamideadenine dinucleotide phosphate|beta-Nicotinamideadenine dinucleotide phosphate|TPN|Triphosphopyridinenucleotide| + 11beta,17alpha,21-Trihydroxy-5beta-pregnane-3,20-dione

27056. R20601
   Oxygen + 2 H+ + 11beta,21-Dihydroxy-5beta-pregnane-3,20-dione <=> H2O + 11beta,17alpha,21-Trihydroxy-5beta-pregnane-3,20-dione

27057. R12757
   NADPH + Oxygen + H+ + 3alpha,20alpha,21-Trihydroxy-5beta-pregnan-11-one <=> H2O + NADP+|NADP|Nicotinamideadenine dinucleotide phosphate|beta-Nicotinamideadenine dinucleotide phosphate|TPN|Triphosphopyridinenucleotide| + Cortolone

27058. R13648
   NADPH + Oxygen + H+ + 5beta-Pregnane-3alpha,17alpha,20alpha-triol-11-one <=> H2O + NADP+|NADP|Nicotinamideadenine dinucleotide phosphate|beta-Nicotinamideadenine dinucleotide phosphate|TPN|Triphosphopyridinenucleotide| + Cortolone

27059. R20583
   Oxygen + 2 H+ + 3alpha,20alpha,21-Trihydroxy-5beta-pregnan-11-one <=> H2O + Cortolone

27060. R21272
   Oxygen + 2 H+ + 5beta-Pregnane-3alpha,17alpha,20alpha-triol-11-one <=> H2O + Cortolone

27061. R21859
   NADH|DPNH|Reducednicotinamide adenine dinucleotide| + H+ + Cortolone <=> H2O + NAD+|NAD|Nicotinamideadenine dinucleotide|DPN|Diphosphopyridinenucleotide|Nadide| + 5beta-Pregnane-3alpha,17alpha,20alpha-triol-11-one

27062. R132654
   5beta-Pregnane-3alpha,17alpha,20alpha-triol-11-one <=> H2O + Alphaxalone

27063. R21263
   Oxygen + 2 H+ + Alphaxalone <=> H2O + 3alpha,21-Dihydroxy-5beta-pregnane-11,20-dione

27064. R21838
   NADH|DPNH|Reducednicotinamide adenine dinucleotide| + H+ + 3alpha,21-Dihydroxy-5beta-pregnane-11,20-dione <=> H2O + NAD+|NAD|Nicotinamideadenine dinucleotide|DPN|Diphosphopyridinenucleotide|Nadide| + Alphaxalone